Tyrosine, Tryptophan, and Phenylalanine Metabolism in an organism or community that the file does not name
Subsystem of iECDH1ME8569_1439 (pascalaldo/bigg_models_data), a genome-scale metabolic model of an organism or community that the file does not name. It holds 23 reactions and 24 genes.
The model file names no subsystems; reactions are grouped by the subsystem or pathway that their identifiers have in BiGG, VMH, KEGG or MetaCyc, so a group may be only a fragment of its pathway.

reaction | equation | compartment | EC | gene rule | PMID
DDPA: 3-deoxy-D-arabino-heptulosonate 7-phosphate synthetase | D-Erythrose 4-phosphate + H2O + Phosphoenolpyruvate => 2-Dehydro-3-deoxy-D-arabino-heptonate 7-phosphate + Phosphate | cytosol | 2.5.1.54 | ECDH1ME8569_2522 or ECDH1ME8569_0707 or ECDH1ME8569_1648 | -
DHQS: 3-dehydroquinate synthase | 2-Dehydro-3-deoxy-D-arabino-heptonate 7-phosphate => 3-Dehydroquinate + Phosphate | cytosol | 4.2.3.4 | ECDH1ME8569_3268 | -
DHQTi: 3-dehydroquinate dehydratase, irreversible | 3-Dehydroquinate => 3-Dehydroshikimate + H2O | cytosol | 4.2.1.10 | ECDH1ME8569_1637 | -
SHK3Dr: shikimate dehydrogenase | 3-Dehydroshikimate + H+ + Nicotinamide adenine dinucleotide phosphate - reduced <=> Nicotinamide adenine dinucleotide phosphate + Shikimate | cytosol | 1.1.1.25, 1.1.1.282 | ECDH1ME8569_1636 or ECDH1ME8569_3160 | -
SHKK: shikimate kinase | ATP + Shikimate => ADP + H+ + Shikimate 5-phosphate | cytosol | 2.7.1.71 | ECDH1ME8569_3269 or ECDH1ME8569_0374 | -
PSCVT: 3-phosphoshikimate 1-carboxyvinyltransferase | Phosphoenolpyruvate + Shikimate 5-phosphate <=> 5-O-(1-Carboxyvinyl)-3-phosphoshikimate + Phosphate | cytosol | 2.5.1.19 | ECDH1ME8569_0859 | -
CHORS: chorismate synthase | 5-O-(1-Carboxyvinyl)-3-phosphoshikimate => chorismate + Phosphate | cytosol | 4.2.3.5 | ECDH1ME8569_2267 | -
ANS: anthranilate synthase | chorismate + L-Glutamine => Anthranilate + L-Glutamate + H+ + Pyruvate | cytosol | 4.1.3.27 | ECDH1ME8569_1203 and ECDH1ME8569_1204 | -
ACANTHAT: acetyl-CoA:anthranilate acetyltransferase | Acetyl-CoA + Anthranilate => N-Acetylanthranilate + Coenzyme A | cytosol | - | ECDH1ME8569_1406 | -
ANPRT: anthranilate phosphoribosyltransferase | Anthranilate + 5-Phospho-alpha-D-ribose 1-diphosphate => Diphosphate + N-(5-Phospho-D-ribosyl)anthranilate | cytosol | 2.4.2.18 | ECDH1ME8569_1203 | -
PRAIi: phosphoribosylanthranilate isomerase (irreversible) | N-(5-Phospho-D-ribosyl)anthranilate => 1-(2-Carboxyphenylamino)-1-deoxy-D-ribulose 5-phosphate | cytosol | 5.3.1.24 | ECDH1ME8569_1202 | -
IGPS: indole-3-glycerol-phosphate synthase | 1-(2-Carboxyphenylamino)-1-deoxy-D-ribulose 5-phosphate + H+ => C'-(3-Indolyl)-glycerol 3-phosphate + CO2 + H2O | cytosol | 4.1.1.48 | ECDH1ME8569_1202 | -
TRPS1: tryptophan synthase (indoleglycerol phosphate) | C'-(3-Indolyl)-glycerol 3-phosphate + L-Serine => Glyceraldehyde 3-phosphate + H2O + L-Tryptophan | cytosol | 4.2.1.20 | ECDH1ME8569_1200 and ECDH1ME8569_1201 | -
TRPAS2: Tryptophanase (L-tryptophan) | H2O + L-Tryptophan <=> Indole + Ammonium + Pyruvate | cytosol | 4.1.99.1 | ECDH1ME8569_3596 | -
TRPS2: tryptophan synthase (indole) | Indole + L-Serine => H2O + L-Tryptophan | cytosol | 4.2.1.122, 4.2.1.20 | ECDH1ME8569_1200 and ECDH1ME8569_1201 | -
TRPS3: tryptophan synthase (indoleglycerol phosphate) | C'-(3-Indolyl)-glycerol 3-phosphate => Glyceraldehyde 3-phosphate + Indole | cytosol | 4.1.2.8, 4.2.1.20 | ECDH1ME8569_1200 and ECDH1ME8569_1201 | -
PHETA1: phenylalanine transaminase | 2-Oxoglutarate + L-Phenylalanine <=> L-Glutamate + Phenylpyruvate | cytosol | 2.6.1.1, 2.6.1.5, 2.6.1.57 | ECDH1ME8569_3911 or ECDH1ME8569_0879 or ECDH1ME8569_3651 | -
TYRTA: tyrosine transaminase | 2-Oxoglutarate + L-Tyrosine <=> 3-(4-Hydroxyphenyl)pyruvate + L-Glutamate | cytosol | 2.6.1.1, 2.6.1.5, 2.6.1.57 | ECDH1ME8569_3911 or ECDH1ME8569_0879 | -
CHORM: chorismate mutase | chorismate => Prephenate | cytosol | 5.4.99.5 | ECDH1ME8569_2520 or ECDH1ME8569_2521 | -
PPND: prephenate dehydrogenase | Nicotinamide adenine dinucleotide + Prephenate => 3-(4-Hydroxyphenyl)pyruvate + CO2 + Nicotinamide adenine dinucleotide - reduced | cytosol | 1.3.1.12 | ECDH1ME8569_2521 | -
PPNDH: prephenate dehydratase | H+ + Prephenate => CO2 + H2O + Phenylpyruvate | cytosol | 4.2.1.51, 4.2.1.91 | ECDH1ME8569_2520 | -
QUINDH: Quinate dehydrogenase | Nicotinamide adenine dinucleotide + Quinate <=> 3-Dehydroquinate + 2 H+ + Nicotinamide adenine dinucleotide - reduced | cytosol | 1.1.1.24, 1.1.1.282 | ECDH1ME8569_1636 | -
TYRPpp: phospho-L-tyrosine phosphatase (periplasmic) | H2O + Phosphotyrosine => Phosphate + L-Tyrosine | periplasm | - | ECDH1ME8569_3913 | -